# Metabolic pathways - Styela clava (leathery sea squirt) (part 8 of 10)
KEGG pathway sclv01100
Organism: Styela clava (leathery sea squirt) (Eukaryotes > Animals > other Chordates > Tunicates)
Genes are placed on KEGG's reference pathway by orthology. The organism may not use every step.

Further reactions
  Starch <=> Dextrin. Starch <=> Dextrin + Maltose (R02112, EC 3.2.1.1). Catalysed by alpha-amylase: 120334747.
  Maltodextrin <=> Maltose. Maltodextrin + H2O <=> Maltose (R11262, EC 3.2.1.1). Catalysed by alpha-amylase: 120334747.
  Maltose <=> D-Glucose. Maltose + H2O <=> 2 D-Glucose (R00028, EC 3.2.1.20). Catalysed by alpha-glucosidase: 120339288; maltase-glucoamylase: 120327875, 120328284; lysosomal alpha-glucosidase: 120329290.
  6-Pyruvoyltetrahydropterin <=> 6-Lactoyl-5,6,7,8-tetrahydropterin. 6-Lactoyl-5,6,7,8-tetrahydropterin + NADP+ <=> 6-Pyruvoyltetrahydropterin + NADPH + H+ (R04285, EC 1.1.1.184, 1.1.1.21). Catalysed by aldehyde reductase: 120325739, 120325976, 120325977, 120326036, 120326037, 120326057, 120326999, 120328276, 120331125, 120332453, 120338109, 120338793, 120339657, 120339723, 120340604, 120341271, 120344572; carbonyl reductase 1: 120328719, 120328720, 120328721, 120328722.
  6-Lactoyl-5,6,7,8-tetrahydropterin <=> Tetrahydrobiopterin. Tetrahydrobiopterin + NADP+ <=> 6-Lactoyl-5,6,7,8-tetrahydropterin + NADPH + H+ (R01813, EC 1.1.1.153). Catalysed by sepiapterin reductase: 120338012.
  Tetrahydrobiopterin <=> Dihydrobiopterin. Dihydrobiopterin + NADH + H+ <=> Tetrahydrobiopterin + NAD+ (R01793, EC 1.5.1.34). Catalysed by dihydropteridine reductase: 120326497.
  7,8-Dihydrobiopterin <=> Sepiapterin. 7,8-Dihydrobiopterin + NADP+ <=> Sepiapterin + NADPH + H+ (R02975, EC 1.1.1.153, 1.1.1.184). Catalysed by sepiapterin reductase: 120338012; carbonyl reductase 1: 120328719, 120328720, 120328721, 120328722.
  Tetrahydrobiopterin <=> Dihydrobiopterin. Dihydrobiopterin + NADPH + H+ <=> Tetrahydrobiopterin + NADP+ (R01794, EC 1.5.1.34). Catalysed by dihydropteridine reductase: 120326497.
  Tetrahydrobiopterin <=> 4a-Hydroxytetrahydrobiopterin. L-Phenylalanine + Tetrahydrobiopterin + Oxygen <=> L-Tyrosine + 4a-Hydroxytetrahydrobiopterin (R07211, EC 1.14.16.1). Catalysed by phenylalanine-4-hydroxylase: 120330756.
  4a-Hydroxytetrahydrobiopterin <=> Dihydrobiopterin. 4a-Hydroxytetrahydrobiopterin <=> Dihydrobiopterin + H2O (R04734, EC 4.2.1.96). Catalysed by 4a-hydroxytetrahydrobiopterin dehydratase: 120347249, 120347250, 120347255, 120347256, 120347398.
  Tetrahydrobiopterin <=> 4a-Hydroxytetrahydrobiopterin. L-Tyrosine + Tetrahydrobiopterin + Oxygen <=> 3,4-Dihydroxy-L-phenylalanine + 4a-Hydroxytetrahydrobiopterin (R07212, EC 1.14.16.2). Catalysed by tyrosine 3-monooxygenase: 120331903.
  Tetrahydrobiopterin <=> 4a-Hydroxytetrahydrobiopterin. L-Tryptophan + Tetrahydrobiopterin + Oxygen <=> 5-Hydroxy-L-tryptophan + 4a-Hydroxytetrahydrobiopterin (R07213, EC 1.14.16.4). Catalysed by tryptophan 5-monooxygenase: 120335756.
  Tetrahydrobiopterin <=> 6-(1'-Hydroxy-2'-oxopropyl)-tetrahydropterin. Tetrahydrobiopterin + NADP+ <=> 6-(1'-Hydroxy-2'-oxopropyl)-tetrahydropterin + NADPH + H+ (R11764, EC 1.1.1.21). Catalysed by aldehyde reductase: 120325739, 120325976, 120325977, 120326036, 120326037, 120326057, 120326999, 120328276, 120331125, 120332453, 120338109, 120338793, 120339657, 120339723, 120340604, 120341271, 120344572.
  6-(1'-Hydroxy-2'-oxopropyl)-tetrahydropterin <=> 6-Pyruvoyltetrahydropterin. 6-(1'-Hydroxy-2'-oxopropyl)-tetrahydropterin + NADP+ <=> 6-Pyruvoyltetrahydropterin + NADPH + H+ (R11763, EC 1.1.1.153). Catalysed by sepiapterin reductase: 120338012.
  Tetrahydrobiopterin <=> 7,8-Dihydrobiopterin. Tetrahydrobiopterin + NADP+ <=> 7,8-Dihydrobiopterin + NADPH + H+ (R11765, EC 1.5.1.3). Catalysed by dihydrofolate reductase: 120340794, 120348131.
  Naringenin <=> Naringenin 7-O-beta-D-glucoside. Naringenin 7-O-beta-D-glucoside + H2O <=> Naringenin + beta-D-Glucose (R13081, EC 3.2.1.21). Catalysed by beta-glucosidase: 120346201.
  N-Acetylneuraminate <=> N-Acetyl-D-mannosamine. N-Acetylneuraminate <=> N-Acetyl-D-mannosamine + Pyruvate (R01811, EC 4.1.3.3). Catalysed by N-acetylneuraminate lyase: 120326117, 120327152.
  Tyramine <=> 4-Hydroxyphenylacetaldehyde. Tyramine + H2O + Oxygen <=> 4-Hydroxyphenylacetaldehyde + Ammonia + Hydrogen peroxide (R02382, EC 1.4.3.4). Catalysed by monoamine oxidase: 120328581.
  Very-long-chain acyl-CoA <=> Very-long-chain trans-2,3-dehydroacyl-CoA. Very-long-chain acyl-CoA + NADP+ <=> Very-long-chain trans-2,3-dehydroacyl-CoA + NADPH + H+ (R10828, EC 1.3.1.93). Catalysed by very-long-chain enoyl-CoA reductase: 120339053.
  (S)-4-Hydroxymandelonitrile <=> Dhurrin. Dhurrin + H2O <=> (S)-4-Hydroxymandelonitrile + beta-D-Glucose (R10035, EC 3.2.1.21). Catalysed by beta-glucosidase: 120326614; beta-glucosidase: 120346201.
  Sphinganine <=> Sphinganine 1-phosphate. ATP + Sphinganine <=> ADP + Sphinganine 1-phosphate (R02976, EC 2.7.1.91). Catalysed by sphingosine kinase: 120341167, 120341186.
  Sphinganine 1-phosphate <=> Ethanolamine phosphate. Sphinganine 1-phosphate <=> Ethanolamine phosphate + Hexadecanal (R02464, EC 4.1.2.27). Catalysed by sphinganine-1-phosphate aldolase: 120328469.
  Ethanolamine phosphate <=> Acetaldehyde. Ethanolamine phosphate + H2O <=> Acetaldehyde + Ammonia + Orthophosphate (R00748, EC 4.2.3.2). Catalysed by ethanolamine-phosphate phospho-lyase: 120338732.
  Sphinganine <=> Dihydroceramide. Dihydroceramide + H2O <=> Fatty acid + Sphinganine (R06518, EC 3.5.1.23). Catalysed by dihydroceramidase: 120329077, 120329079; neutral ceramidase: 120336268, 120346975.
  Sphinganine <=> Sphinganine 1-phosphate. Sphinganine 1-phosphate + H2O <=> Sphinganine + Orthophosphate (R06520, EC 3.1.3.4, 3.1.3.-). Catalysed by sphingosine-1-phosphate phosphatase 1: 120326238, 120328410.
  Phytosphingosine <=> Phytoceramide. Phytoceramide + H2O <=> Fatty acid + Phytosphingosine (R06528, EC 3.5.1.23). Catalysed by neutral ceramidase: 120336268, 120346975.
  N-Acylsphingosine <=> Ceramide 1-phosphate. ATP + N-Acylsphingosine <=> ADP + Ceramide 1-phosphate (R01495, EC 2.7.1.138). Catalysed by ceramide kinase: 120326007.
  N-Acylsphingosine <=> Sphingosine. Acyl-CoA + Sphingosine <=> CoA + N-Acylsphingosine (R01496, EC 2.3.1.291, 2.3.1.297, 2.3.1.299). Catalysed by sphingoid base N-stearoyltransferase: 120339784; sphingoid base N-palmitoyltransferase: 120332580, 120332645, 120347204; very-long-chain ceramide synthase: 120332681, 120336881, 120345984, 120347580.
  Sphingosine <=> Sphingosine 1-phosphate. Sphingosine 1-phosphate + H2O <=> Sphingosine + Orthophosphate (R06521, EC 3.1.3.4, 3.1.3.-). Catalysed by sphingosine-1-phosphate phosphatase 1: 120326238, 120328410.
  Sphingosine <=> Psychosine. Psychosine + H2O <=> D-Galactose + Sphingosine (R13179, EC 3.2.1.46). Catalysed by galactosylceramidase: 120347149.
  N-Acylsphingosine <=> Glucosylceramide. Glucosylceramide + H2O <=> D-Glucose + N-Acylsphingosine (R01498, EC 3.2.1.45). Catalysed by glucosylceramidase: 120331614, 120342188; non-lysosomal glucosylceramidase: 120333475.
  N-Acylsphingosine <=> Sphingomyelin. Sphingomyelin + H2O <=> N-Acylsphingosine + Choline phosphate (R02541, EC 3.1.4.12). Catalysed by sphingomyelin phosphodiesterase: 120339293, 120342160, 120342597; sphingomyelin phosphodiesterase 3: 120347635; sphingomyelin phosphodiesterase 4: 120342601; ectonucleotide pyrophosphatase/phosphodiesterase family member 7: 120326727, 120326729, 120336799, 120340943, 120342792.
  N-Acylsphingosine <=> Galactosylceramide. Galactosylceramide + H2O <=> D-Galactose + N-Acylsphingosine (R03617, EC 3.2.1.46). Catalysed by galactosylceramidase: 120347149.
  N-Acylsphingosine <=> Ceramide 1-phosphate. Ceramide 1-phosphate + H2O <=> N-Acylsphingosine + Orthophosphate (R06522, EC 3.1.3.4, 3.1.3.-). Catalysed by sphingosine-1-phosphate phosphatase 1: 120326238, 120328410.
  N-Acylsphingosine <=> Sphingomyelin. N-Acylsphingosine + Phosphatidylcholine <=> Sphingomyelin + 1,2-Diacyl-sn-glycerol (R08969, EC 2.7.8.27). Catalysed by sphingomyelin synthase / ceramide phosphoethanolamine synthase / phosphatidylethanolamine phospholipase C: 120347185.
  S-(Hydroxymethyl)glutathione <=> S-Formylglutathione. S-(Hydroxymethyl)glutathione + NAD+ <=> S-Formylglutathione + NADH + H+ (R06983, EC 1.1.1.284). Catalysed by S-(hydroxymethyl)glutathione dehydrogenase / alcohol dehydrogenase: 120327724.
  S-Formylglutathione <=> Formate. S-Formylglutathione + H2O <=> Formate + Glutathione (R00527, EC 3.1.2.12). Catalysed by S-formylglutathione hydrolase: 120341140.
  (GlcNAc)2 (Man)5 (Asn)1 <=> (GlcNAc)3 (Man)5 (Asn)1. UDP-N-acetyl-D-glucosamine + G00012 <=> UDP + G00013 (R05983, EC 2.4.1.101). Catalysed by alpha-1,3-mannosyl-glycoprotein beta-1,2-N-acetylglucosaminyltransferase: 120344133.
  (GalNAc)2 (GlcA)1 (S)2 <=> DWA-2. G12336 + H2O <=> DWA-2 + N-Acetylgalactosamine 4-sulfate (R07825, EC 3.2.1.35). Catalysed by hyaluronoglucosaminidase: 120341020, 120344917, 120347898.
  Molybdoenzyme molybdenum cofactor <=> Thio-molybdenum cofactor. Molybdoenzyme molybdenum cofactor + L-Cysteine + Reduced acceptor + H+ <=> Thio-molybdenum cofactor + L-Alanine + H2O + Acceptor (R11583, EC 2.8.1.9). Catalysed by molybdenum cofactor sulfurtransferase: 120339539.
  Dopamine <=> 3,4-Dihydroxyphenylacetaldehyde. Dopamine + H2O + Oxygen <=> 3,4-Dihydroxyphenylacetaldehyde + Ammonia + Hydrogen peroxide (R04300, EC 1.4.3.4). Catalysed by monoamine oxidase: 120328581.
  Dopamine <=> 3-Methoxytyramine. S-Adenosyl-L-methionine + Dopamine <=> S-Adenosyl-L-homocysteine + 3-Methoxytyramine (R04301, EC 2.1.1.6). Catalysed by catechol O-methyltransferase: 120326051, 120327726, 120339338, 120340009.
  3-Methoxytyramine <=> 3-Methoxy-4-hydroxyphenylacetaldehyde. 3-Methoxytyramine + H2O + Oxygen <=> 3-Methoxy-4-hydroxyphenylacetaldehyde + Hydrogen peroxide + Ammonia (R04890, EC 1.4.3.4). Catalysed by monoamine oxidase: 120328581.
  3-Methoxy-4-hydroxyphenylacetaldehyde <=> Homovanillate. 3-Methoxy-4-hydroxyphenylacetaldehyde + NAD+ + H2O <=> Homovanillate + NADH + H+ (R04888, EC 1.2.1.5). Catalysed by aldehyde dehydrogenase (NAD(P)+): 120326718.
  Homovanillate <=> 3,4-Dihydroxyphenylacetate. S-Adenosyl-L-methionine + 3,4-Dihydroxyphenylacetate <=> S-Adenosyl-L-homocysteine + Homovanillate (R03304, EC 2.1.1.6). Catalysed by catechol O-methyltransferase: 120326051, 120327726, 120339338, 120340009.
  3-Methoxy-4-hydroxyphenylacetaldehyde <=> Homovanillate. 3-Methoxy-4-hydroxyphenylacetaldehyde + NADP+ + H2O <=> Homovanillate + NADPH + H+ (R04889, EC 1.2.1.5). Catalysed by aldehyde dehydrogenase (NAD(P)+): 120326718.
  gamma-L-Glutamyl-L-cysteine <=> 5-Oxoproline + L-Cysteine (R02743, EC 4.3.2.9). Catalysed by gamma-glutamylcyclotransferase: 120342021, 120344808.
  5-Oxoproline <=> L-Glutamate. ATP + 5-Oxoproline + 2 H2O <=> ADP + Orthophosphate + L-Glutamate (R00251, EC 3.5.2.9). Catalysed by 5-oxoprolinase (ATP-hydrolysing): 120332732.
  Propanoate <=> Propanoyl-CoA. ATP + Propanoate + CoA <=> AMP + Diphosphate + Propanoyl-CoA (R00925, EC 6.2.1.1, 6.2.1.17). Catalysed by acetyl-CoA synthetase: 120334002, 120345466; propionyl-CoA synthetase: 120327772.
  D-Tagatose 6-phosphate <=> D-Tagatose 1,6-bisphosphate. D-Tagatose 6-phosphate + ATP <=> D-Tagatose 1,6-bisphosphate + ADP (R03236, EC 2.7.1.11). Catalysed by 6-phosphofructokinase 1: 120338191, 120342241.
  D-Tagatose 6-phosphate <=> D-Tagatose 1,6-bisphosphate. CTP + D-Tagatose 6-phosphate <=> CDP + D-Tagatose 1,6-bisphosphate (R03237, EC 2.7.1.11). Catalysed by 6-phosphofructokinase 1: 120338191, 120342241.
  D-Tagatose 6-phosphate <=> D-Tagatose 1,6-bisphosphate. UTP + D-Tagatose 6-phosphate <=> UDP + D-Tagatose 1,6-bisphosphate (R03238, EC 2.7.1.11). Catalysed by 6-phosphofructokinase 1: 120338191, 120342241.
  D-Tagatose 6-phosphate <=> D-Tagatose 1,6-bisphosphate. ITP + D-Tagatose 6-phosphate <=> IDP + D-Tagatose 1,6-bisphosphate (R03239, EC 2.7.1.11). Catalysed by 6-phosphofructokinase 1: 120338191, 120342241.
  D-myo-Inositol 1,4,5-trisphosphate <=> 1D-myo-Inositol 1,4-bisphosphate. D-myo-Inositol 1,4,5-trisphosphate + H2O <=> 1D-myo-Inositol 1,4-bisphosphate + Orthophosphate (R03394, EC 3.1.3.56). Catalysed by inositol polyphosphate 5-phosphatase INPP5A: 120338839; inositol polyphosphate 5-phosphatase INPP5J/K: 120342199.
  1D-myo-Inositol 1,4-bisphosphate <=> myo-Inositol 4-phosphate. 1D-myo-Inositol 1,4-bisphosphate + H2O <=> myo-Inositol 4-phosphate + Orthophosphate (R03393, EC 3.1.3.57). Catalysed by inositol polyphosphate 1-phosphatase: 120332331.
  myo-Inositol 4-phosphate <=> myo-Inositol. myo-Inositol 4-phosphate + H2O <=> myo-Inositol + Orthophosphate (R01186, EC 3.1.3.25). Catalysed by myo-inositol-1(or 4)-monophosphatase: 120337760.
  D-myo-Inositol 1,4,5-trisphosphate <=> 1D-myo-Inositol 1,3,4,5-tetrakisphosphate. 1D-myo-Inositol 1,3,4,5-tetrakisphosphate + H2O <=> D-myo-Inositol 1,4,5-trisphosphate + Orthophosphate (R03434, EC 3.1.3.62). Catalysed by multiple inositol-polyphosphate phosphatase / 2,3-bisphosphoglycerate 3-phosphatase: 120330955, 120339681, 120348202.
  1D-myo-Inositol 1,3,4,5-tetrakisphosphate <=> 1D-myo-Inositol 1,3,4-trisphosphate. ATP + 1D-myo-Inositol 1,3,4-trisphosphate <=> ADP + 1D-myo-Inositol 1,3,4,5-tetrakisphosphate (R03428, EC 2.7.1.159). Catalysed by inositol-1,3,4-trisphosphate 5/6-kinase / inositol-tetrakisphosphate 1-kinase: 120335626.
  D-myo-Inositol 1,4,5-trisphosphate <=> 1D-myo-Inositol 1,4,5,6-tetrakisphosphate. ATP + D-myo-Inositol 1,4,5-trisphosphate <=> ADP + 1D-myo-Inositol 1,4,5,6-tetrakisphosphate (R05800, EC 2.7.1.151). Catalysed by inositol-polyphosphate multikinase: 120348086.
  1D-myo-Inositol 1,4,5,6-tetrakisphosphate <=> 1D-myo-Inositol 1,3,4,5,6-pentakisphosphate. ATP + 1D-myo-Inositol 1,4,5,6-tetrakisphosphate <=> ADP + 1D-myo-Inositol 1,3,4,5,6-pentakisphosphate (R05801, EC 2.7.1.151). Catalysed by inositol-polyphosphate multikinase: 120348086.
  4-Aminobutyraldehyde <=> 4-Aminobutanoate. 4-Aminobutyraldehyde + NADP+ + H2O <=> 4-Aminobutanoate + NADPH + H+ (R01986, EC 1.2.1.3). Catalysed by aldehyde dehydrogenase (NAD+): 120328118, 120335476, 120336551, 120338977, 120340207, 120340208, 120342096; aldehyde dehydrogenase family 9 member A1: 120327504; aldehyde dehydrogenase family 7 member A1: 120348317.
  4-Aminobutyraldehyde <=> 4-Aminobutanoate. 4-Aminobutyraldehyde + NAD+ + H2O <=> 4-Aminobutanoate + NADH + H+ (R02549, EC 1.2.1.3). Catalysed by aldehyde dehydrogenase (NAD+): 120328118, 120335476, 120336551, 120338977, 120340207, 120340208, 120342096; aldehyde dehydrogenase family 9 member A1: 120327504; aldehyde dehydrogenase family 7 member A1: 120348317.
  Putrescine <=> N-Acetylputrescine. Acetyl-CoA + Putrescine <=> CoA + N-Acetylputrescine (R01154, EC 2.3.1.57). Catalysed by diamine N-acetyltransferase: 120334912, 120334913, 120334914, 120335083.
  Spermidine <=> Spermine. S-Adenosylmethioninamine + Spermidine <=> 5'-Methylthioadenosine + Spermine (R02869, EC 2.5.1.22). Catalysed by spermine synthase: 120331198, 120331225, 120331244, 120331254, 120331256, 120331395, 120343898, 120345154, 120345155.
  5-Hydroxy-N-formylkynurenine <=> 5-Hydroxykynurenine. 5-Hydroxy-N-formylkynurenine + H2O <=> 5-Hydroxykynurenine + Formate (R04911, EC 3.5.1.9). Catalysed by arylformamidase: 120328651, 120344698.
  L-Noradrenaline <=> 3,4-Dihydroxymandelaldehyde. L-Noradrenaline + H2O + Oxygen <=> 3,4-Dihydroxymandelaldehyde + Ammonia + Hydrogen peroxide (R02532, EC 1.4.3.4). Catalysed by monoamine oxidase: 120328581.
  3,4-Dihydroxymandelaldehyde <=> L-Adrenaline. L-Adrenaline + H2O + Oxygen <=> 3,4-Dihydroxymandelaldehyde + Methylamine + Hydrogen peroxide (R02919, EC 1.4.3.4). Catalysed by monoamine oxidase: 120328581.
  L-Adrenaline <=> L-Metanephrine. S-Adenosyl-L-methionine + L-Adrenaline <=> S-Adenosyl-L-homocysteine + L-Metanephrine (R02920, EC 2.1.1.6). Catalysed by catechol O-methyltransferase: 120326051, 120327726, 120339338, 120340009.
  L-Metanephrine <=> 3-Methoxy-4-hydroxyphenylglycolaldehyde. L-Metanephrine + H2O + Oxygen <=> 3-Methoxy-4-hydroxyphenylglycolaldehyde + Hydrogen peroxide + Methylamine (R04894, EC 1.4.3.4). Catalysed by monoamine oxidase: 120328581.
  3-Methoxy-4-hydroxyphenylglycolaldehyde <=> 3-Methoxy-4-hydroxymandelate. 3-Methoxy-4-hydroxyphenylglycolaldehyde + NAD+ + H2O <=> 3-Methoxy-4-hydroxymandelate + NADH + H+ (R04891, EC 1.2.1.5). Catalysed by aldehyde dehydrogenase (NAD(P)+): 120326718.
  3-Methoxy-4-hydroxyphenylglycolaldehyde <=> 3-Methoxy-4-hydroxymandelate. 3-Methoxy-4-hydroxyphenylglycolaldehyde + NADP+ + H2O <=> 3-Methoxy-4-hydroxymandelate + NADPH + H+ (R04892, EC 1.2.1.5). Catalysed by aldehyde dehydrogenase (NAD(P)+): 120326718.
  3,4-Dihydroxymandelaldehyde <=> 3,4-Dihydroxyphenylethyleneglycol. 3,4-Dihydroxyphenylethyleneglycol + NAD+ <=> 3,4-Dihydroxymandelaldehyde + NADH + H+ (R04880, EC 1.1.1.1). Catalysed by S-(hydroxymethyl)glutathione dehydrogenase / alcohol dehydrogenase: 120327724; alcohol dehydrogenase, propanol-preferring: 120331901, 120331948.
  3,4-Dihydroxyphenylethyleneglycol <=> 3-Methoxy-4-hydroxyphenylethyleneglycol. S-Adenosyl-L-methionine + 3,4-Dihydroxyphenylethyleneglycol <=> S-Adenosyl-L-homocysteine + 3-Methoxy-4-hydroxyphenylethyleneglycol (R04881, EC 2.1.1.6). Catalysed by catechol O-methyltransferase: 120326051, 120327726, 120339338, 120340009.
  3,4-Dihydroxymandelaldehyde <=> 3,4-Dihydroxymandelate. 3,4-Dihydroxymandelaldehyde + NAD+ + H2O <=> 3,4-Dihydroxymandelate + NADH + H+ (R04882, EC 1.2.1.5). Catalysed by aldehyde dehydrogenase (NAD(P)+): 120326718.
  3,4-Dihydroxymandelate <=> 3-Methoxy-4-hydroxymandelate. S-Adenosyl-L-methionine + 3,4-Dihydroxymandelate <=> S-Adenosyl-L-homocysteine + 3-Methoxy-4-hydroxymandelate (R04887, EC 2.1.1.6). Catalysed by catechol O-methyltransferase: 120326051, 120327726, 120339338, 120340009.
  3,4-Dihydroxymandelaldehyde <=> 3,4-Dihydroxymandelate. 3,4-Dihydroxymandelaldehyde + NADP+ + H2O <=> 3,4-Dihydroxymandelate + NADPH + H+ (R04883, EC 1.2.1.5). Catalysed by aldehyde dehydrogenase (NAD(P)+): 120326718.
  L-Noradrenaline <=> L-Normetanephrine. S-Adenosyl-L-methionine + L-Noradrenaline <=> S-Adenosyl-L-homocysteine + L-Normetanephrine (R02534, EC 2.1.1.6). Catalysed by catechol O-methyltransferase: 120326051, 120327726, 120339338, 120340009.
  L-Normetanephrine <=> 3-Methoxy-4-hydroxyphenylglycolaldehyde. L-Normetanephrine + H2O + Oxygen <=> 3-Methoxy-4-hydroxyphenylglycolaldehyde + Ammonia + Hydrogen peroxide (R04893, EC 1.4.3.4). Catalysed by monoamine oxidase: 120328581.
  L-Glutamate 5-semialdehyde <=> L-Glutamate. L-Glutamate 5-semialdehyde + NAD+ + H2O <=> L-Glutamate + NADH + H+ (R00245, EC 1.2.1.88). Catalysed by 1-pyrroline-5-carboxylate dehydrogenase: 120342106, 120342423.
  3'-Phosphoadenylyl sulfate <=> Adenylyl sulfate. 3'-Phosphoadenylyl sulfate + H2O <=> Adenylyl sulfate + Orthophosphate (R00508, EC 3.1.3.7). Catalysed by Golgi-resident PAP phosphatase: 120334294.
  D-Galactose <=> Galactitol. D-Galactose + NADH + H+ <=> Galactitol + NAD+ (R01093, EC 1.1.1.21). Catalysed by aldehyde reductase: 120325739, 120325976, 120325977, 120326036, 120326037, 120326057, 120326999, 120328276, 120331125, 120332453, 120338109, 120338793, 120339657, 120339723, 120340604, 120341271, 120344572.
  D-Galactose <=> Galactitol. D-Galactose + NADPH + H+ <=> Galactitol + NADP+ (R01095, EC 1.1.1.21). Catalysed by aldehyde reductase: 120325739, 120325976, 120325977, 120326036, 120326037, 120326057, 120326999, 120328276, 120331125, 120332453, 120338109, 120338793, 120339657, 120339723, 120340604, 120341271, 120344572.
  UDP-alpha-D-galactose <=> Lactose. UDP-alpha-D-galactose + D-Glucose <=> UDP + Lactose (R00503, EC 2.4.1.22). Catalysed by beta-1,4-galactosyltransferase 1: 120330046, 120330214, 120340941, 120341050, 120343172; beta-1,4-galactosyltransferase 2: 120329201, 120329647, 120330942, 120330957, 120331029, 120331072, 120331073, 120333694, 120341047, 120342054, 120342359, 120342426, 120343041, 120343171, 120343369.
  Lactose <=> alpha-D-Glucose + D-Galactose. Lactose + H2O <=> alpha-D-Glucose + D-Galactose (R01678, EC 3.2.1.108, 3.2.1.23). Catalysed by lactase-phlorizin hydrolase: 120331019; beta-galactosidase: 120329307.
  1-Alkyl-2-acylglycerol <=> 1-Alkyl-2-acylglycerophosphoethanolamine. CDP-ethanolamine + 1-Alkyl-2-acylglycerol <=> CMP + 1-Alkyl-2-acylglycerophosphoethanolamine (R06364, EC 2.7.8.1). Catalysed by ethanolaminephosphotransferase: 120333618; choline/ethanolamine phosphotransferase: 120330797.
  sn-Glycerol 3-phosphate <=> Glycerone phosphate. sn-Glycerol 3-phosphate + NAD+ <=> Glycerone phosphate + NADH + H+ (R00842, EC 1.1.1.8). Catalysed by glycerol-3-phosphate dehydrogenase (NAD+): 120331491, 120331493, 120345464.
  sn-Glycerol 3-phosphate <=> Glycerol. ATP + Glycerol <=> ADP + sn-Glycerol 3-phosphate (R00847, EC 2.7.1.30). Catalysed by glycerol kinase: 120325956.
  sn-Glycerol 3-phosphate <=> Glycerone phosphate. sn-Glycerol 3-phosphate + FAD <=> Glycerone phosphate + FADH2 (R00848, EC 1.1.5.3). Catalysed by glycerol-3-phosphate dehydrogenase: 120341746.
  Acylglycerone phosphate <=> O-Alkylglycerone phosphate. Acylglycerone phosphate + Long-chain alcohol <=> O-Alkylglycerone phosphate + Long-chain acid anion (R04311, EC 2.5.1.26). Catalysed by alkyldihydroxyacetonephosphate synthase: 120326378.
  1-Alkyl-2-acetyl-sn-glycerol <=> 2-Acetyl-1-alkyl-sn-glycero-3-phosphocholine. CDP-choline + 1-Alkyl-2-acetyl-sn-glycerol <=> CMP + 2-Acetyl-1-alkyl-sn-glycero-3-phosphocholine (R04321, EC 2.7.8.2). Catalysed by choline/ethanolamine phosphotransferase: 120330797.
  2-Acetyl-1-alkyl-sn-glycero-3-phosphocholine <=> 1-Organyl-2-lyso-sn-glycero-3-phosphocholine. Acetyl-CoA + 1-Organyl-2-lyso-sn-glycero-3-phosphocholine <=> CoA + 2-Acetyl-1-alkyl-sn-glycero-3-phosphocholine (R03437, EC 2.3.1.67). Catalysed by lysophosphatidylcholine acyltransferase / lyso-PAF acetyltransferase: 120341691.
  1-Organyl-2-lyso-sn-glycero-3-phosphocholine <=> 1-Radyl-2-acyl-sn-glycero-3-phosphocholine. Acyl-CoA + 1-Organyl-2-lyso-sn-glycero-3-phosphocholine <=> CoA + 1-Radyl-2-acyl-sn-glycero-3-phosphocholine (R03438, EC 2.3.1.23). Catalysed by lysophosphatidylcholine acyltransferase / lyso-PAF acetyltransferase: 120341691.
  1-Organyl-2-lyso-sn-glycero-3-phosphocholine <=> 1-Radyl-2-acyl-sn-glycero-3-phosphocholine. 1-Radyl-2-acyl-sn-glycero-3-phosphocholine + H2O <=> 1-Organyl-2-lyso-sn-glycero-3-phosphocholine + Carboxylate (R07387, EC 3.1.1.4). Catalysed by secretory phospholipase A2: 120326412, 120326702, 120330387, 120337331, 120337332, 120337720, 120338233, 120347772; phospholipase B1, membrane-associated: 120348557; cytosolic phospholipase A2: 120332600, 120332778, 120332954, 120340330, 120343158, 120343207, 120344294, 120344570, 120348651; calcium-independent phospholipase A2: 120347936.
  2-Acetyl-1-alkyl-sn-glycero-3-phosphocholine <=> 1-Organyl-2-lyso-sn-glycero-3-phosphocholine. 2-Acetyl-1-alkyl-sn-glycero-3-phosphocholine + H2O <=> 1-Organyl-2-lyso-sn-glycero-3-phosphocholine + Acetate (R04452, EC 3.1.1.47). Catalysed by platelet-activating factor acetylhydrolase: 120327839, 120328399, 120337267, 120340747, 120348606; platelet-activating factor acetylhydrolase IB subunit alpha: 120344301; platelet-activating factor acetylhydrolase IB subunit beta/gamma: 120326233.
  1,2-Diacyl-sn-glycerol <=> Phosphatidate. ATP + 1,2-Diacyl-sn-glycerol <=> ADP + Phosphatidate (R02240, EC 2.7.1.107). Catalysed by diacylglycerol kinase (ATP): 120335722, 120339876, 120339981, 120341806, 120346939.
  N-Acetyl-D-glucosamine 6-phosphate <=> D-Glucosamine 6-phosphate. N-Acetyl-D-glucosamine 6-phosphate + H2O <=> D-Glucosamine 6-phosphate + Acetate (R02059, EC 3.5.1.25). Catalysed by N-acetylglucosamine-6-phosphate deacetylase: 120345285.
  3-(Methylthio)propanoate <=> 1,2-Dihydroxy-5-(methylthio)pent-1-en-3-one. 1,2-Dihydroxy-5-(methylthio)pent-1-en-3-one + Oxygen <=> 3-(Methylthio)propanoate + Formate + CO (R07363, EC 1.13.11.53). Catalysed by 1,2-dihydroxy-3-keto-5-methylthiopentene dioxygenase: 120337882.
  Ethylene oxide <=> Ethylene glycol. Ethylene oxide + H2O <=> Ethylene glycol (R05842, EC 3.3.2.10). Catalysed by soluble epoxide hydrolase / lipid-phosphate phosphatase: 120337441, 120337631.
  Phytic acid <=> 1-Diphosinositol pentakisphosphate. ATP + Phytic acid <=> ADP + 1-Diphosinositol pentakisphosphate (R05799, EC 2.7.4.24). Catalysed by inositol-hexakisphosphate/diphosphoinositol-pentakisphosphate 1-kinase: 120325746.
  1-Diphosinositol pentakisphosphate <=> 1D-myo-Inositol 1,5-bis(diphosphate) 2,3,4,6-tetrakisphosphate. ATP + 1-Diphosinositol pentakisphosphate <=> ADP + 1D-myo-Inositol 1,5-bis(diphosphate) 2,3,4,6-tetrakisphosphate (R10548, EC 2.7.4.21). Catalysed by inositol-hexakisphosphate 5-kinase: 120334103, 120336214, 120340968, 120344475.
  Phytic acid <=> 5-PP-InsP5. ATP + Phytic acid <=> ADP + 5-PP-InsP5 (R09087, EC 2.7.4.21). Catalysed by inositol-hexakisphosphate 5-kinase: 120334103, 120336214, 120340968, 120344475.
  5-PP-InsP5 <=> 1D-myo-Inositol 1,5-bis(diphosphate) 2,3,4,6-tetrakisphosphate. ATP + 5-PP-InsP5 <=> ADP + 1D-myo-Inositol 1,5-bis(diphosphate) 2,3,4,6-tetrakisphosphate (R08964, EC 2.7.4.24). Catalysed by inositol-hexakisphosphate/diphosphoinositol-pentakisphosphate 1-kinase: 120325746.
  1-Acylglycerol <=> 1-Acyl-sn-glycerol 3-phosphate. ATP + 1-Acylglycerol <=> ADP + 1-Acyl-sn-glycerol 3-phosphate (R02757, EC 2.7.1.94). Catalysed by acylglycerol kinase: 120326163.
  1-Acylglycerol <=> 1,2-Diacyl-sn-glycerol. Acyl-CoA + 1-Acylglycerol <=> CoA + 1,2-Diacyl-sn-glycerol (R03755, EC 2.3.1.22). Catalysed by 2-acylglycerol O-acyltransferase 2: 120345059.
  1-Acylglycerol <=> 1,2-Diacyl-sn-glycerol. 2,3-Dehydroacyl-CoA + 1-Acylglycerol <=> CoA + 1,2-Diacyl-sn-glycerol (R03756, EC 2.3.1.22). Catalysed by 2-acylglycerol O-acyltransferase 2: 120345059.
  Globotriaosylceramide <=> Globoside. H2O + Globoside <=> N-Acetyl-D-galactosamine + Globotriaosylceramide (R05963, EC 3.2.1.52). Catalysed by hexosaminidase: 120326696, 120334008, 120348665.
  Globoside <=> Galactosylgloboside. UDP-D-galactose + Globoside <=> UDP + Galactosylgloboside (R05964, EC 2.4.1.-). Catalysed by beta-1,3-galactosyltransferase 5: 120332597.
  GM2 <=> GM1. GM1 + H2O <=> GM2 + D-Galactose (R06010, EC 3.2.1.23). Catalysed by beta-galactosidase: 120329307.
  GM3 <=> GM2. GM2 + H2O <=> GM3 + N-Acetyl-D-galactosamine (R06004, EC 3.2.1.52). Catalysed by hexosaminidase: 120326696, 120334008, 120348665.
  Phosphatidylethanolamine <=> Phosphatidate. Phosphatidylethanolamine + H2O <=> Ethanolamine + Phosphatidate (R02051, EC 3.1.4.4). Catalysed by phospholipase D1/2: 120335257, 120336126, 120336127; phospholipase D3/4: 120336721.
  Phosphatidylethanolamine <=> Phosphatidylserine. Phosphatidylethanolamine + L-Serine <=> Phosphatidylserine + Ethanolamine (R07376, EC 2.7.8.29). Catalysed by phosphatidylserine synthase 2: 120342387.
  CDP-diacylglycerol <=> Phosphatidylglycerophosphate. CDP-diacylglycerol + sn-Glycerol 3-phosphate <=> CMP + Phosphatidylglycerophosphate (R01801, EC 2.7.8.5). Catalysed by CDP-diacylglycerol---glycerol-3-phosphate 3-phosphatidyltransferase: 120347702, 120347835.
  CDP-diacylglycerol + Phosphatidylglycerol <=> Cardiolipin. Phosphatidylglycerol + CDP-diacylglycerol <=> Cardiolipin + CMP (R02030, EC 2.7.8.41). Catalysed by cardiolipin synthase (CMP-forming): 120344010.
  D-Glucose 6-phosphate <=> D-Glucose. ATP + D-Glucose <=> ADP + D-Glucose 6-phosphate (R00299, EC 2.7.1.1). Catalysed by hexokinase: 120329043, 120334894, 120334911, 120337555, 120338920.
  D-Glucose 6-phosphate <=> D-Glucose. D-Glucose 6-phosphate + H2O <=> D-Glucose + Orthophosphate (R00303, EC 3.1.3.9). Catalysed by glucose-6-phosphatase: 120327110.
  D-Glucose 6-phosphate <=> D-Fructose 6-phosphate (R00771, EC 5.3.1.9). Catalysed by glucose-6-phosphate isomerase: 120340670.
  Lactosylceramide <=> Glucosylceramide. Lactosylceramide + H2O <=> Glucosylceramide + D-Galactose (R03355, EC 3.2.1.23). Catalysed by beta-galactosidase: 120329307.
  Lactosylceramide <=> Lactosylceramide sulfate. 3'-Phosphoadenylyl sulfate + Lactosylceramide <=> Adenosine 3',5'-bisphosphate + Lactosylceramide sulfate (R12960, EC 2.8.2.11). Catalysed by galactosylceramide sulfotransferase: 120329358, 120330365, 120332749, 120332761, 120338282, 120338313, 120341235, 120342010, 120345646, 120345648, 120347470, 120347614.
  Lactosylceramide sulfate <=> Gangliotriaosylceramide-II3 sulfate. Gangliotriaosylceramide-II3 sulfate + H2O <=> Lactosylceramide sulfate + N-Acetyl-D-galactosamine (R12963, EC 3.2.1.52). Catalysed by hexosaminidase: 120326696, 120334008, 120348665.
  Glutathione <=> Cys-Gly. Glutathione + H2O <=> Cys-Gly + L-Glutamate (R00494, EC 3.4.19.13). Catalysed by gamma-glutamyltranspeptidase / glutathione hydrolase: 120333260, 120344555; gamma-glutamyltranspeptidase / glutathione hydrolase / leukotriene-C4 hydrolase: 120331332, 120331596, 120337258, 120337619, 120337651, 120337652, 120337670, 120338372, 120344737, 120345449, 120346104, 120346207, 120346400, 120346401, 120346402, 120346419, 120346668, 120347499, 120347500.
  Cys-Gly <=> Glycine + L-Cysteine. Cys-Gly + H2O <=> L-Cysteine + Glycine (R00899, EC 3.4.11.1, 3.4.11.2). Catalysed by leucyl aminopeptidase: 120342970; aminopeptidase N: 120337448, 120337449, 120337450, 120337571, 120337688, 120338171; cytosol aminopeptidase: 120328322, 120333068.
  Glutathione <=> (5-L-Glutamyl)-L-amino acid. Glutathione + L-Amino acid <=> Cys-Gly + (5-L-Glutamyl)-L-amino acid (R01262, EC 2.3.2.2). Catalysed by gamma-glutamyltranspeptidase / glutathione hydrolase: 120333260, 120344555; gamma-glutamyltranspeptidase / glutathione hydrolase / leukotriene-C4 hydrolase: 120331332, 120331596, 120337258, 120337619, 120337651, 120337652, 120337670, 120338372, 120344737, 120345449, 120346104, 120346207, 120346400, 120346401, 120346402, 120346419, 120346668, 120347499, 120347500.
  (5-L-Glutamyl)-L-amino acid <=> 5-Oxoproline. (5-L-Glutamyl)-L-amino acid <=> 5-Oxoproline + L-Amino acid (R03749, EC 4.3.2.9). Catalysed by gamma-glutamylcyclotransferase: 120342021, 120344808.
  Glutathione <=> R-S-Glutathione. RX + Glutathione <=> Halide + R-S-Glutathione (R03522, EC 2.5.1.18). Catalysed by glutathione S-transferase: 120326005, 120328055, 120329556, 120329830, 120332505, 120332562, 120332578, 120332655, 120332740, 120332776, 120332806, 120332883, 120332884, 120332887, 120332909, 120333066, 120333067, 120333069, 120333098, 120333102, 120333103, 120333133, 120333201, 120333235, 120333236, 120334143, 120336821, 120336831, 120336832, 120336834, 120336835, 120336836, 120336837, 120337489, 120337668, 120337677, 120337709, 120337852, 120337997, 120338048, 120338387, 120339806, 120343237, 120344569, 120347351, 120347446, 120347905, 120347906, 120348049, 120348302, 120348612; prostaglandin-H2 D-isomerase / glutathione transferase: 120328076, 120332577, 120332881, 120333329, 120337941, 120343575, 120347074, 120347075, 120347076, 120347403, 120348555, 120348657; glutathione S-transferase kappa 1: 120330727, 120332535, 120332536.
  R-S-Glutathione <=> R-S-Cysteinylglycine. R-S-Glutathione + H2O <=> R-S-Cysteinylglycine + L-Glutamate (R03916, EC 2.3.2.2). Catalysed by gamma-glutamyltranspeptidase / glutathione hydrolase: 120333260, 120344555; gamma-glutamyltranspeptidase / glutathione hydrolase / leukotriene-C4 hydrolase: 120331332, 120331596, 120337258, 120337619, 120337651, 120337652, 120337670, 120338372, 120344737, 120345449, 120346104, 120346207, 120346400, 120346401, 120346402, 120346419, 120346668, 120347499, 120347500.
  R-S-Cysteinylglycine <=> S-Substituted L-cysteine. R-S-Cysteinylglycine + H2O <=> S-Substituted L-cysteine + Glycine (R04951, EC 3.4.11.1, 3.4.11.2). Catalysed by leucyl aminopeptidase: 120342970; aminopeptidase N: 120337448, 120337449, 120337450, 120337571, 120337688, 120338171; cytosol aminopeptidase: 120328322, 120333068.
